# Biosynthesis of nucleotide sugars - Podarcis muralis (common wall lizard)
KEGG pathway pmua01250
Organism: Podarcis muralis (common wall lizard) (Eukaryotes > Animals > Reptiles > Squamata)
Projected from a reference pathway through KEGG orthologs, so not all of it need apply to this organism.
Class: Pathway map

CMP-Neu5Ac/Neu5Gc biosynthesis, animals, UDP-GlcNAc => CMP-Neu5Ac => CMP-Neu5Gc (module M00955, complete in this genome)
1) UDP-N-acetyl-alpha-D-glucosamine => N-Acetyl-D-mannosamine. UDP-N-acetyl-alpha-D-glucosamine + H2O <=> N-Acetyl-D-mannosamine + UDP (R00414, EC 3.2.1.183). Catalysed by bifunctional UDP-N-acetylglucosamine 2-epimerase / N-acetylmannosamine kinase: GNE (114587739).
2) N-Acetyl-D-mannosamine => N-Acetyl-D-mannosamine 6-phosphate. ATP + N-Acetyl-D-mannosamine <=> ADP + N-Acetyl-D-mannosamine 6-phosphate (R02705, EC 2.7.1.60). Catalysed by bifunctional UDP-N-acetylglucosamine 2-epimerase / N-acetylmannosamine kinase: GNE.
3) N-Acetyl-D-mannosamine 6-phosphate => N-Acetylneuraminate 9-phosphate. N-Acetylneuraminate 9-phosphate + Orthophosphate <=> N-Acetyl-D-mannosamine 6-phosphate + Phosphoenolpyruvate + H2O (R04435, EC 2.5.1.56, 2.5.1.57). Catalysed by sialic acid synthase: NANS (114587657).
4) N-Acetylneuraminate 9-phosphate => N-Acetylneuraminate. N-Acetylneuraminate 9-phosphate + H2O <=> N-Acetylneuraminate + Orthophosphate (R01805, EC 3.1.3.29). Catalysed by N-acylneuraminate-9-phosphatase: NANP (114594495).
5) N-Acetylneuraminate <=> CMP-N-acetylneuraminate. CTP + N-Acetylneuraminate <=> Diphosphate + CMP-N-acetylneuraminate (R01117, EC 2.7.7.43). Catalysed by N-acylneuraminate/3-deoxy-D-glycero-D-galacto-nononate cytidylyltransferase: CMAS (114605172).
6) CMP-N-acetylneuraminate <=> CMP-N-glycoloylneuraminate. CMP-N-acetylneuraminate + 2 Ferrocytochrome b5 + Oxygen + 2 H+ <=> CMP-N-glycoloylneuraminate + 2 Ferricytochrome b5 + H2O (R01115, EC 1.14.18.2). Catalysed by CMP-N-acetylneuraminate monooxygenase: 114601366.

UDP-GlcNAc biosynthesis, eukaryotes, Fru-6P => UDP-GlcNAc (module M00892, complete in this genome)
1) D-Fructose 6-phosphate => D-Glucosamine 6-phosphate. L-Glutamine + D-Fructose 6-phosphate <=> L-Glutamate + D-Glucosamine 6-phosphate (R00768, EC 2.6.1.16). Catalysed by glutamine---fructose-6-phosphate transaminase (isomerizing): GFPT2 (114591318), GFPT1 (114602667).
2) D-Glucosamine 6-phosphate => N-Acetyl-D-glucosamine 6-phosphate. Acetyl-CoA + D-Glucosamine 6-phosphate <=> CoA + N-Acetyl-D-glucosamine 6-phosphate (R02058, EC 2.3.1.4). Catalysed by glucosamine-phosphate N-acetyltransferase: GNPNAT1 (114594042).
3) N-Acetyl-D-glucosamine 6-phosphate <=> N-Acetyl-alpha-D-glucosamine 1-phosphate (R08193, EC 5.4.2.3). Catalysed by phosphoacetylglucosamine mutase: PGM3 (114593908).
4) N-Acetyl-alpha-D-glucosamine 1-phosphate => UDP-N-acetyl-alpha-D-glucosamine. UTP + N-Acetyl-alpha-D-glucosamine 1-phosphate <=> Diphosphate + UDP-N-acetyl-alpha-D-glucosamine (R00416, EC 2.7.7.23). Catalysed by UDP-N-acetylglucosamine/UDP-N-acetylgalactosamine diphosphorylase: UAP1L1 (114589163), UAP1 (114598523).

UDP-Glc biosynthesis, Glc => UDP-Glc (module M00549, complete in this genome)
1) alpha-D-Glucose => alpha-D-Glucose 6-phosphate. ATP + alpha-D-Glucose <=> ADP + alpha-D-Glucose 6-phosphate (R01786, EC 2.7.1.1, 2.7.1.2). Catalysed by hexokinase: HK3 (114591431), 114597200, HK1 (114597201), HK2 (114602649); glucokinase: GCK (114585937).
2) alpha-D-Glucose 6-phosphate => D-Glucose 1-phosphate. D-Glucose 1-phosphate <=> alpha-D-Glucose 6-phosphate (R00959, EC 5.4.2.2). Catalysed by phosphoglucomutase: PGM1 (114598897); phosphoglucomutase / phosphopentomutase: PGM2 (114604113).
3) D-Glucose 1-phosphate => UDP-glucose. UTP + D-Glucose 1-phosphate <=> Diphosphate + UDP-glucose (R00289, EC 2.7.7.9). Catalysed by UTP--glucose-1-phosphate uridylyltransferase: UGP2 (114593502).

GDP-Man biosynthesis, Man => GDP-Man (module M01015, complete in this genome)
1) D-Mannose => D-Mannose 6-phosphate. ATP + D-Mannose <=> ADP + D-Mannose 6-phosphate (R01326, EC 2.7.1.1). Catalysed by hexokinase: HK3, 114597200, HK1, HK2.
2) D-Mannose 6-phosphate <=> D-Mannose 1-phosphate (R01818, EC 5.4.2.8). Catalysed by phosphomannomutase: PMM2 (114584575), PMM1 (114605211).
3) D-Mannose 1-phosphate => GDP-mannose. GTP + D-Mannose 1-phosphate <=> Diphosphate + GDP-mannose (R00885, EC 2.7.7.13). Catalysed by mannose-1-phosphate guanylyltransferase: GMPPB (114591493), GMPPA (114602626).

UDP-Gal biosynthesis, Gal => UDP-Gal (module M00554, complete in this genome)
1) alpha-D-Galactose => alpha-D-Galactose 1-phosphate. ATP + alpha-D-Galactose <=> ADP + alpha-D-Galactose 1-phosphate (R01092, EC 2.7.1.6). Catalysed by galactokinase: GALK1 (114590624).
2) alpha-D-Galactose 1-phosphate => UDP-alpha-D-galactose. UDP-glucose + alpha-D-Galactose 1-phosphate <=> D-Glucose 1-phosphate + UDP-alpha-D-galactose (R00955, EC 2.7.7.12). Catalysed by UDPglucose--hexose-1-phosphate uridylyltransferase: GALT (114606342).

GDP-L-Fuc biosynthesis, GDP-Man => GDP-L-Fuc (module M01016, complete in this genome)
1) GDP-mannose => GDP-4-dehydro-6-deoxy-D-mannose. GDP-mannose <=> GDP-4-dehydro-6-deoxy-D-mannose + H2O (R00888, EC 4.2.1.47). Catalysed by GDPmannose 4,6-dehydratase: GMDS (114600963).
2) GDP-4-dehydro-6-deoxy-D-mannose => GDP-L-fucose. GDP-L-fucose + NADP+ <=> GDP-4-dehydro-6-deoxy-D-mannose + NADPH + H+ (R05692, EC 1.1.1.271). Catalysed by GDP-L-fucose synthase: GFUS (114600196).

GDP-L-Fuc biosynthesis, L-Fuc => GDP-L-Fuc (module M01001, complete in this genome)
1) L-Fucose => L-Fucose 1-phosphate. ATP + L-Fucose <=> ADP + L-Fucose 1-phosphate (R03161, EC 2.7.1.52). Catalysed by fucokinase: FCSK (114601860).
2) L-Fucose 1-phosphate => GDP-L-fucose. GTP + L-Fucose 1-phosphate <=> Diphosphate + GDP-L-fucose (R01951, EC 2.7.7.30). Catalysed by fucose-1-phosphate guanylyltransferase: TNNI3K (114598440).

UDP-Xyl/L-Ara biosynthesis, UDP-Glc => UDP-Xyl => UDP-L-Ala (module M00997, partly present)
1) UDP-glucose => UDP-glucuronate. UDP-glucose + H2O + 2 NAD+ <=> UDP-glucuronate + 2 NADH + 2 H+ (R00286, EC 1.1.1.22). Catalysed by UDPglucose 6-dehydrogenase: UGDH (114604768).
2) UDP-glucuronate => UDP-D-xylose. UDP-glucuronate <=> UDP-D-xylose + CO2 (R01384, EC 4.1.1.35). Catalysed by UDP-glucuronate decarboxylase: UXS1 (114596420).
3) UDP-D-xylose <=> UDP-L-arabinose. Reaction R01473. No gene is listed for this step.

Further reactions
dTDP-glucose => dTDP-4-oxo-6-deoxy-D-glucose. dTDP-glucose <=> dTDP-4-oxo-6-deoxy-D-glucose + H2O (R06513, EC 4.2.1.46). Catalysed by dTDP-glucose 4,6-dehydratase: TGDS (114596565).
D-Fructose 6-phosphate <=> D-Mannose 6-phosphate. D-Mannose 6-phosphate <=> D-Fructose 6-phosphate (R00772, EC 5.3.1.8). Catalysed by mannose-6-phosphate isomerase: MPI (114603998).
N-Acetyl-alpha-D-galactosamine 1-phosphate => UDP-N-acetyl-D-galactosamine. UTP + N-Acetyl-alpha-D-galactosamine 1-phosphate <=> Diphosphate + UDP-N-acetyl-D-galactosamine (R10183, EC 2.7.7.83). Catalysed by UDP-N-acetylglucosamine/UDP-N-acetylgalactosamine diphosphorylase: UAP1L1, UAP1.
D-Mannose 6-phosphate => 3-Deoxy-D-glycero-D-galacto-non-2-ulopyranosonate 9-phosphate. Phosphoenolpyruvate + D-Mannose 6-phosphate + H2O <=> 3-Deoxy-D-glycero-D-galacto-non-2-ulopyranosonate 9-phosphate + Orthophosphate (R11439, EC 2.5.1.132). Catalysed by sialic acid synthase: NANS.
3-Deoxy-D-glycero-D-galacto-non-2-ulopyranosonate => CMP-3-deoxy-D-glycero-D-galacto-non-2-ulopyranosonate. CTP + 3-Deoxy-D-glycero-D-galacto-non-2-ulopyranosonate <=> Diphosphate + CMP-3-deoxy-D-glycero-D-galacto-non-2-ulopyranosonate (R11441, EC 2.7.7.92). Catalysed by N-acylneuraminate/3-deoxy-D-glycero-D-galacto-nononate cytidylyltransferase: CMAS.
myo-Inositol => D-Glucuronate. myo-Inositol + Oxygen <=> D-Glucuronate + H2O (R01184, EC 1.13.99.1). Catalysed by inositol oxygenase: MIOX (114605848).
N-Acetyl-D-glucosamine => N-Acetyl-D-glucosamine 6-phosphate. ATP + N-Acetyl-D-glucosamine <=> ADP + N-Acetyl-D-glucosamine 6-phosphate (R01201, EC 2.7.1.59). Catalysed by N-acetylglucosamine kinase: NAGK (114604417).
UDP-glucose <=> UDP-alpha-D-galactose (R00291, EC 5.1.3.2). Catalysed by UDP-glucose 4-epimerase: GALE (114601591).
alpha-D-Glucose 6-phosphate <=> D-Fructose 6-phosphate (R13199, EC 5.3.1.9). Catalysed by glucose-6-phosphate isomerase: GPI (114601827).
D-Fructose => D-Fructose 6-phosphate. ATP + D-Fructose <=> ADP + D-Fructose 6-phosphate (R00760, EC 2.7.1.1). Catalysed by hexokinase: HK3, 114597200, HK1, HK2.
D-Glucosamine => D-Glucosamine 6-phosphate. ATP + D-Glucosamine <=> ADP + D-Glucosamine 6-phosphate (R01961, EC 2.7.1.1). Catalysed by hexokinase: HK3, 114597200, HK1, HK2.
N-Acetyl-D-galactosamine => N-Acetyl-alpha-D-galactosamine 1-phosphate. N-Acetyl-D-galactosamine + ATP <=> N-Acetyl-alpha-D-galactosamine 1-phosphate + ADP (R08967, EC 2.7.1.157). Catalysed by N-acetylgalactosamine kinase: GALK2 (114584994).

Modules complete in this genome
UDP-Glc biosynthesis, Glc => UDP-Glc (M00549)
UDP-Gal biosynthesis, Gal => UDP-Gal (M00554)
UDP-GlcNAc biosynthesis, eukaryotes, Fru-6P => UDP-GlcNAc (M00892)
CMP-Neu5Ac/Neu5Gc biosynthesis, animals, UDP-GlcNAc => CMP-Neu5Ac => CMP-Neu5Gc (M00955)
GDP-L-Fuc biosynthesis, GDP-Man => GDP-L-Fuc (M01016)
UDP-GlcNAc biosynthesis, GlcNAc => UDP-GlcNAc (M01003)
GDP-Man biosynthesis, Man => GDP-Man (M01015)
GDP-L-Fuc biosynthesis, L-Fuc => GDP-L-Fuc (M01001)
GDP-Man biosynthesis, Fru-6P => GDP-Man (M01000)
